EMBL GEMs Lactobacillus versmoldensis DSM 14857 KCTC 3814: Coenzymes and prosthetic groups
Organism: Lactobacillus versmoldensis DSM 14857 KCTC 3814
3 reactions and 2 genes.
The model file names no subsystems; reactions are grouped by the subsystem or pathway that their identifiers have in BiGG, VMH, KEGG or MetaCyc, so a group may be only a fragment of its pathway.

- 2 S-Adenosyl-L-methionine + Uroporphyrinogen III -> 2 S-Adenosyl-L-homocysteine + 2 H+ + Dihydrosirohydrochlorin in the cytosol. Uroporphyrinogen methyltransferase (EC 2.1.1.107), encoded by WP_010624067.1.
- NAD+ + Dihydrosirohydrochlorin -> H+ + NADH + Sirohydrochlorin in the cytosol. Sirohydrochlorin dehydrogenase  NAD (EC 1.3.1.76), encoded by WP_010624059.1.
- Fe2+ + Sirohydrochlorin -> 2 H+ + Siroheme in the cytosol. Sirohydrochlorin ferrochetalase (EC 4.99.1.4), no gene assigned.

Genes: WP_010624059.1, WP_010624067.1